Purine metabolism - Salmonella enterica subsp. enterica serovar Heidelberg 41578
KEGG pathway seeh00230
Organism: Salmonella enterica subsp. enterica serovar Heidelberg 41578 (Prokaryotes > Bacteria > Enterobacteria > Salmonella)
Genes are placed on KEGG's reference pathway by orthology. The organism may not use every step.
Class: Metabolism > Nucleotide metabolism

De novo purine biosynthesis, PRPP + glutamine => IMP (module M00048, complete in this genome):
1. 5-Phospho-alpha-D-ribose 1-diphosphate + L-Glutamine => 5-Phosphoribosylamine. 5-Phosphoribosylamine + Diphosphate + L-Glutamate <=> L-Glutamine + 5-Phospho-alpha-D-ribose 1-diphosphate + H2O (R01072, EC 2.4.2.14). Catalysed by amidophosphoribosyltransferase: SEEH1578_21085.
2. 5-Phosphoribosylamine => 5'-Phosphoribosylglycinamide. ATP + 5-Phosphoribosylamine + Glycine <=> ADP + Orthophosphate + 5'-Phosphoribosylglycinamide (R04144, EC 6.3.4.13). Catalysed by phosphoribosylamine---glycine ligase: SEEH1578_07055.
3. 5'-Phosphoribosylglycinamide => 5'-Phosphoribosyl-N-formylglycinamide. 10-Formyltetrahydrofolate + 5'-Phosphoribosylglycinamide <=> Tetrahydrofolate + 5'-Phosphoribosyl-N-formylglycinamide (R04325, EC 2.1.2.2). Catalysed by phosphoribosylglycinamide formyltransferase 1: purN (SEEH1578_21820). Alternatively: Formate + ATP + 5'-Phosphoribosylglycinamide <=> ADP + Orthophosphate + 5'-Phosphoribosyl-N-formylglycinamide (R06974, EC 6.3.1.21). Catalysed by phosphoribosylglycinamide formyltransferase 2: purT (SEEH1578_18720).
4. 5'-Phosphoribosyl-N-formylglycinamide => 2-(Formamido)-N1-(5'-phosphoribosyl)acetamidine. ATP + 5'-Phosphoribosyl-N-formylglycinamide + L-Glutamine + H2O <=> ADP + Orthophosphate + 2-(Formamido)-N1-(5'-phosphoribosyl)acetamidine + L-Glutamate (R04463, EC 6.3.5.3). Catalysed by phosphoribosylformylglycinamidine synthase: SEEH1578_22150.
5. 2-(Formamido)-N1-(5'-phosphoribosyl)acetamidine => Aminoimidazole ribotide. ATP + 2-(Formamido)-N1-(5'-phosphoribosyl)acetamidine <=> ADP + Orthophosphate + Aminoimidazole ribotide (R04208, EC 6.3.3.1). Catalysed by phosphoribosylformylglycinamidine cyclo-ligase: SEEH1578_21815.
6. Aminoimidazole ribotide => 5-Carboxyamino-1-(5-phospho-D-ribosyl)imidazole. ATP + Aminoimidazole ribotide + HCO3- <=> ADP + Orthophosphate + 5-Carboxyamino-1-(5-phospho-D-ribosyl)imidazole (R07404, EC 6.3.4.18). Catalysed by 5-(carboxyamino)imidazole ribonucleotide synthase: SEEH1578_12100.
7. 5-Carboxyamino-1-(5-phospho-D-ribosyl)imidazole <=> 1-(5-Phospho-D-ribosyl)-5-amino-4-imidazolecarboxylate (R07405, EC 5.4.99.18). Catalysed by 5-(carboxyamino)imidazole ribonucleotide mutase: purE (SEEH1578_12105).
8. 1-(5-Phospho-D-ribosyl)-5-amino-4-imidazolecarboxylate <=> 1-(5'-Phosphoribosyl)-5-amino-4-(N-succinocarboxamide)-imidazole. ATP + 1-(5-Phospho-D-ribosyl)-5-amino-4-imidazolecarboxylate + L-Aspartate <=> ADP + Orthophosphate + 1-(5'-Phosphoribosyl)-5-amino-4-(N-succinocarboxamide)-imidazole (R04591, EC 6.3.2.6). Catalysed by phosphoribosylaminoimidazole-succinocarboxamide synthase: SEEH1578_21750.
9. 1-(5'-Phosphoribosyl)-5-amino-4-(N-succinocarboxamide)-imidazole <=> 1-(5'-Phosphoribosyl)-5-amino-4-imidazolecarboxamide. 1-(5'-Phosphoribosyl)-5-amino-4-(N-succinocarboxamide)-imidazole <=> Fumarate + 1-(5'-Phosphoribosyl)-5-amino-4-imidazolecarboxamide (R04559, EC 4.3.2.2). Catalysed by adenylosuccinate lyase: SEEH1578_15395.
10. 1-(5'-Phosphoribosyl)-5-amino-4-imidazolecarboxamide => 1-(5'-Phosphoribosyl)-5-formamido-4-imidazolecarboxamide. 10-Formyltetrahydrofolate + 1-(5'-Phosphoribosyl)-5-amino-4-imidazolecarboxamide <=> Tetrahydrofolate + 1-(5'-Phosphoribosyl)-5-formamido-4-imidazolecarboxamide (R04560, EC 2.1.2.3). Catalysed by phosphoribosylaminoimidazolecarboxamide formyltransferase / IMP cyclohydrolase: purH (SEEH1578_07060).
11. 1-(5'-Phosphoribosyl)-5-formamido-4-imidazolecarboxamide <=> IMP. IMP + H2O <=> 1-(5'-Phosphoribosyl)-5-formamido-4-imidazolecarboxamide (R01127, EC 3.5.4.10). Catalysed by phosphoribosylaminoimidazolecarboxamide formyltransferase / IMP cyclohydrolase: purH.

Guanine ribonucleotide biosynthesis, IMP => GDP,GTP (module M00050, complete in this genome):
1. IMP => Xanthosine 5'-phosphate. IMP + NAD+ + H2O <=> Xanthosine 5'-phosphate + NADH + H+ (R01130, EC 1.1.1.205). Catalysed by IMP dehydrogenase: SEEH1578_21865.
2. Xanthosine 5'-phosphate => GMP. ATP + Xanthosine 5'-phosphate + Ammonia <=> AMP + Diphosphate + GMP (R01230, EC 6.3.5.2). Catalysed by GMP synthase (glutamine-hydrolysing): SEEH1578_21505, guaA (SEEH1578_21860). Alternatively: ATP + Xanthosine 5'-phosphate + L-Glutamine + H2O <=> AMP + Diphosphate + GMP + L-Glutamate (R01231, EC 6.3.5.2). Catalysed by GMP synthase (glutamine-hydrolysing): SEEH1578_21505, guaA.
3. GMP <=> GDP. ATP + GMP <=> ADP + GDP (R00332, EC 2.7.4.8). Catalysed by guanylate kinase: gmk (SEEH1578_04790).
4. GDP <=> GTP. ATP + GDP <=> ADP + GTP (R00330, EC 2.7.4.6). Catalysed by nucleoside-diphosphate kinase: ndk (SEEH1578_21945).

Adenine ribonucleotide biosynthesis, IMP => ADP,ATP (module M00049, complete in this genome):
1. IMP => N6-(1,2-Dicarboxyethyl)-AMP. GTP + IMP + L-Aspartate <=> GDP + Orthophosphate + N6-(1,2-Dicarboxyethyl)-AMP (R01135, EC 6.3.4.4). Catalysed by adenylosuccinate synthase: SEEH1578_08000.
2. N6-(1,2-Dicarboxyethyl)-AMP => AMP. N6-(1,2-Dicarboxyethyl)-AMP <=> Fumarate + AMP (R01083, EC 4.3.2.2). Catalysed by adenylosuccinate lyase: SEEH1578_15395.
3. AMP <=> ADP. ATP + AMP <=> 2 ADP (R00127, EC 2.7.4.3). Catalysed by adenylate kinase: adk (SEEH1578_11875).
4. ADP <=> ATP. ATP + NDP <=> ADP + Nucleoside triphosphate (R00331, EC 2.7.4.6). Catalysed by nucleoside-diphosphate kinase: ndk.

Deoxyribonucleotide biosynthesis, ADP/GDP/CDP/UDP => dATP/dGTP/dCTP/dUTP (module M00053, complete in this genome):
1. ADP => dADP. dADP + Thioredoxin disulfide + H2O <=> Thioredoxin + ADP (R02017, EC 1.17.4.1). Catalysed by ribonucleoside-diphosphate reductase alpha chain: SEEH1578_20660, SEEH1578_22850; ribonucleoside-diphosphate reductase beta chain: nrdB (SEEH1578_20665), nrdF (SEEH1578_22855).
2. dADP <=> dATP. ATP + dADP <=> ADP + dATP (R01137, EC 2.7.4.6). Catalysed by nucleoside-diphosphate kinase: ndk.
3. New starting compound: GDP => dGDP. dGDP + Thioredoxin disulfide + H2O <=> GDP + Thioredoxin (R02019, EC 1.17.4.1). Catalysed by ribonucleoside-diphosphate reductase alpha chain: SEEH1578_20660, SEEH1578_22850; ribonucleoside-diphosphate reductase beta chain: nrdB, nrdF.
4. dGDP <=> dGTP. ATP + dGDP <=> ADP + dGTP (R01857, EC 2.7.4.6). Catalysed by nucleoside-diphosphate kinase: ndk.
5. New starting compound: CDP => dCDP. dCDP + Thioredoxin disulfide + H2O <=> Thioredoxin + CDP (R02024, EC 1.17.4.1). Catalysed by ribonucleoside-diphosphate reductase alpha chain: SEEH1578_20660, SEEH1578_22850; ribonucleoside-diphosphate reductase beta chain: nrdB, nrdF.
6. dCDP => dCTP. ATP + dCDP <=> ADP + dCTP (R02326, EC 2.7.4.6). Catalysed by nucleoside-diphosphate kinase: ndk.
7. New starting compound: UDP => dUDP. dUDP + Thioredoxin disulfide + H2O <=> Thioredoxin + UDP (R02018, EC 1.17.4.1). Catalysed by ribonucleoside-diphosphate reductase alpha chain: SEEH1578_20660, SEEH1578_22850; ribonucleoside-diphosphate reductase beta chain: nrdB, nrdF.
8. dUDP => dUTP. ATP + dUDP <=> ADP + dUTP (R02331, EC 2.7.4.6). Catalysed by nucleoside-diphosphate kinase: ndk.

Adenine ribonucleotide degradation, AMP => Urate (module M00958, partly present):
1. AMP => IMP. Reaction R00181. No gene is listed for this step.
2. IMP => Inosine. IMP + H2O <=> Inosine + Orthophosphate (R01126, EC 3.1.3.5, 3.1.3.-). Catalysed by 5'-nucleotidase: SEEH1578_12805; 5'/3'-nucleotidase: surE (SEEH1578_23445); 5'-nucleotidase / UDP-sugar diphosphatase: ushA (SEEH1578_11910); GMP/IMP 5'-nucleotidase: SEEH1578_03560.
3. From the substrate of step 1: AMP => Adenosine. AMP + H2O <=> Adenosine + Orthophosphate (R00183, EC 3.1.3.5). Catalysed by 5'-nucleotidase: SEEH1578_12805; 5'/3'-nucleotidase: surE; 5'-nucleotidase / UDP-sugar diphosphatase: ushA.
4. Adenosine => Inosine. Adenosine + H2O <=> Inosine + Ammonia (R01560, EC 3.5.4.4). Catalysed by adenosine deaminase: SEEH1578_16545; purine-nucleoside/S-methyl-5'-thioadenosine phosphorylase / adenosine deaminase: SEEH1578_22345.
5. Inosine <=> Hypoxanthine. Inosine + Orthophosphate <=> Hypoxanthine + alpha-D-Ribose 1-phosphate (R01863, EC 2.4.2.1). Catalysed by purine-nucleoside phosphorylase: SEEH1578_21425; purine-nucleoside phosphorylase: deoD (SEEH1578_08890); purine-nucleoside/S-methyl-5'-thioadenosine phosphorylase / adenosine deaminase: SEEH1578_22345; purine/pyrimidine-nucleoside phosphorylase: SEEH1578_11375.
6. Hypoxanthine => Xanthine. Reaction R01768 or R01769. No gene is listed for this step.
7. Xanthine => Urate. Reaction R02103 or R02107. No gene is listed for this step.

Guanine ribonucleotide degradation, GMP => Urate (module M00959, partly present):
1. GMP => Guanosine. GMP + H2O <=> Guanosine + Orthophosphate (R01227, EC 3.1.3.5, 3.1.3.-). Catalysed by 5'-nucleotidase: SEEH1578_12805; 5'/3'-nucleotidase: surE; 5'-nucleotidase / UDP-sugar diphosphatase: ushA; GMP/IMP 5'-nucleotidase: SEEH1578_03560.
2. Guanosine <=> Guanine. Guanosine + Orthophosphate <=> Guanine + alpha-D-Ribose 1-phosphate (R02147, EC 2.4.2.1). Catalysed by purine-nucleoside phosphorylase: SEEH1578_21425; purine-nucleoside phosphorylase: deoD; purine-nucleoside/S-methyl-5'-thioadenosine phosphorylase / adenosine deaminase: SEEH1578_22345; purine/pyrimidine-nucleoside phosphorylase: SEEH1578_11375.
3. Guanine => Xanthine. Reaction R01676. No gene is listed for this step.
4. Xanthine => Urate. Reaction R02103 or R02107. No gene is listed for this step.

Further reactions:
* 5-Hydroxyisourate => 5-Hydroxy-2-oxo-4-ureido-2,5-dihydro-1H-imidazole-5-carboxylate. 5-Hydroxyisourate + H2O <=> 5-Hydroxy-2-oxo-4-ureido-2,5-dihydro-1H-imidazole-5-carboxylate (R06601, EC 3.5.2.17). Catalysed by 5-hydroxyisourate hydrolase: SEEH1578_14710.
* (S)-Allantoin <=> Allantoate. (S)-Allantoin + H2O <=> Allantoate (R02425, EC 3.5.2.5). Catalysed by allantoinase: SEEH1578_12050.
* D-Ribose 5-phosphate => 5-Phospho-alpha-D-ribose 1-diphosphate. ATP + D-Ribose 5-phosphate <=> AMP + 5-Phospho-alpha-D-ribose 1-diphosphate (R01049, EC 2.7.6.1). Catalysed by ribose-phosphate pyrophosphokinase: SEEH1578_18160.
* 1-(5'-Phosphoribosyl)-5-amino-4-imidazolecarboxamide <=> 5-Amino-4-imidazolecarboxyamide. 1-(5'-Phosphoribosyl)-5-amino-4-imidazolecarboxamide + Diphosphate <=> 5-Amino-4-imidazolecarboxyamide + 5-Phospho-alpha-D-ribose 1-diphosphate (R04378, EC 2.4.2.7). Catalysed by adenine phosphoribosyltransferase: SEEH1578_11845.
* AMP => Adenine. AMP + H2O <=> Adenine + D-Ribose 5-phosphate (R00182, EC 3.2.2.4). Catalysed by AMP nucleosidase: SEEH1578_19330; pyrimidine/purine-5'-nucleotide nucleosidase: SEEH1578_00900.
* Hypoxanthine => IMP. IMP + Diphosphate <=> Hypoxanthine + 5-Phospho-alpha-D-ribose 1-diphosphate (R01132, EC 2.4.2.8). Catalysed by hypoxanthine phosphoribosyltransferase: SEEH1578_09930.
* Adenine <=> Deoxyadenosine. Deoxyadenosine + Orthophosphate <=> Adenine + 2-Deoxy-D-ribose 1-phosphate (R02557, EC 2.4.2.1). Catalysed by purine-nucleoside phosphorylase: SEEH1578_21425; purine-nucleoside phosphorylase: deoD.
* dAMP <=> dADP. ATP + dAMP <=> ADP + dADP (R01547, EC 2.7.4.3). Catalysed by adenylate kinase: adk.
* dAMP <=> Deoxyadenosine. dAMP + H2O <=> Deoxyadenosine + Orthophosphate (R02088, EC 3.1.3.5, 3.1.3.89). Catalysed by 5'-nucleotidase: SEEH1578_12805; 5'/3'-nucleotidase: surE; 5'-deoxynucleotidase: SEEH1578_20930; 5'-nucleotidase / UDP-sugar diphosphatase: ushA.
* Deoxyadenosine => Deoxyinosine. Deoxyadenosine + H2O <=> Deoxyinosine + Ammonia (R02556, EC 3.5.4.4). Catalysed by adenosine deaminase: SEEH1578_16545.
* Deoxyinosine <=> Hypoxanthine. Deoxyinosine + Orthophosphate <=> Hypoxanthine + 2-Deoxy-D-ribose 1-phosphate (R02748, EC 2.4.2.1). Catalysed by purine-nucleoside phosphorylase: SEEH1578_21425; purine-nucleoside phosphorylase: deoD.
* AMP <=> Adenine. AMP + Diphosphate <=> Adenine + 5-Phospho-alpha-D-ribose 1-diphosphate (R00190, EC 2.4.2.7). Catalysed by adenine phosphoribosyltransferase: SEEH1578_11845.
* Inosine <=> IMP. ATP + Inosine <=> ADP + IMP (R01131, EC 2.7.1.73). Catalysed by inosine kinase: SEEH1578_11895.
* Adenosine <=> Adenine. Adenosine + Orthophosphate <=> Adenine + alpha-D-Ribose 1-phosphate (R01561, EC 2.4.2.1). Catalysed by purine-nucleoside phosphorylase: SEEH1578_21425; purine-nucleoside phosphorylase: deoD; purine-nucleoside/S-methyl-5'-thioadenosine phosphorylase / adenosine deaminase: SEEH1578_22345; purine/pyrimidine-nucleoside phosphorylase: SEEH1578_11375.
* Xanthine => Xanthosine 5'-phosphate. Xanthosine 5'-phosphate + Diphosphate <=> Xanthine + 5-Phospho-alpha-D-ribose 1-diphosphate (R02142, EC 2.4.2.22, 2.4.2.8). Catalysed by hypoxanthine phosphoribosyltransferase: SEEH1578_09930; xanthine phosphoribosyltransferase: SEEH1578_10690.
* Xanthosine 5'-phosphate => Xanthosine. Xanthosine 5'-phosphate + H2O <=> Xanthosine + Orthophosphate (R02719, EC 3.1.3.5). Catalysed by 5'-nucleotidase: SEEH1578_12805; 5'/3'-nucleotidase: surE; 5'-nucleotidase / UDP-sugar diphosphatase: ushA.
* Xanthosine <=> Xanthine. Xanthosine + Orthophosphate <=> Xanthine + alpha-D-Ribose 1-phosphate (R02297, EC 2.4.2.1). Catalysed by purine-nucleoside phosphorylase: SEEH1578_21425; purine-nucleoside phosphorylase: deoD; purine/pyrimidine-nucleoside phosphorylase: SEEH1578_11375.
* Allantoate => (S)-Ureidoglycine. Allantoate + H2O <=> (S)-Ureidoglycine + Ammonia + CO2 (R02423, EC 3.5.3.9). Catalysed by allantoate deiminase: SEEH1578_12070.
* (S)-Ureidoglycine => (S)-Ureidoglycolate. (S)-Ureidoglycine + H2O <=> (S)-Ureidoglycolate + Ammonia (R05554, EC 3.5.3.26). Catalysed by (S)-ureidoglycine aminohydrolase: SEEH1578_12065.
* (S)-Ureidoglycolate <=> Urea + Glyoxylate. (S)-Ureidoglycolate <=> Glyoxylate + Urea (R00776, EC 4.3.2.3). Catalysed by ureidoglycolate lyase: SEEH1578_12015.
* (S)-Ureidoglycolate => Oxalureate. (S)-Ureidoglycolate + NAD+ <=> Oxalureate + NADH + H+ (R02935, EC 1.1.1.350). Catalysed by ureidoglycolate dehydrogenase (NAD+): SEEH1578_12075.
* Carbamoyl phosphate => HCO3- + Ammonia. ATP + Ammonia + HCO3- <=> ADP + Carbamoyl phosphate + H2O (R00150, EC 2.7.2.2). Catalysed by carbamate kinase: SEEH1578_08390, SEEH1578_12095.
* (S)-Ureidoglycolate => Oxalureate. (S)-Ureidoglycolate + NADP+ <=> Oxalureate + NADPH + H+ (R02936, EC 1.1.1.154). Catalysed by ureidoglycolate dehydrogenase (NAD+): SEEH1578_12075.
* P1,P4-Bis(5'-adenosyl)tetraphosphate => ADP. P1,P4-Bis(5'-adenosyl)tetraphosphate + H2O <=> 2 ADP (R00125, EC 3.6.1.41). Catalysed by bis(5'-nucleosyl)-tetraphosphatase (symmetrical): apaH (SEEH1578_09470).
* ATP => AMP. ATP + H2O <=> AMP + Diphosphate (R00087, EC 3.6.1.9). Catalysed by nucleoside triphosphate diphosphatase: mazG (SEEH1578_00780).
* ATP => 3',5'-Cyclic AMP. ATP <=> 3',5'-Cyclic AMP + Diphosphate (R00089, EC 4.6.1.1). Catalysed by adenylate cyclase, class 1: cyaA (SEEH1578_05790).
* 3',5'-Cyclic AMP => AMP. 3',5'-Cyclic AMP + H2O <=> AMP (R00191, EC 3.1.4.53). Catalysed by 3',5'-cyclic-AMP phosphodiesterase: SEEH1578_02060.
* ATP => dATP. ATP + Formate <=> dATP + CO2 + H2O (R11634, EC 1.1.98.6). Catalysed by ribonucleoside-triphosphate reductase (formate): SEEH1578_08325.
* GMP => IMP. IMP + Ammonia + NADP+ <=> GMP + NADPH + H+ (R01134, EC 1.7.1.7). Catalysed by GMP reductase: SEEH1578_09745.
* GMP <=> Guanosine. ATP + Guanosine <=> ADP + GMP (R01228, EC 2.7.1.73). Catalysed by inosine kinase: SEEH1578_11895.
* Guanine => GMP. GMP + Diphosphate <=> Guanine + 5-Phospho-alpha-D-ribose 1-diphosphate (R01229, EC 2.4.2.22, 2.4.2.8). Catalysed by hypoxanthine phosphoribosyltransferase: SEEH1578_09930; xanthine phosphoribosyltransferase: SEEH1578_10690.
* dGTP => dGMP. dGTP + H2O <=> dGMP + Diphosphate (R01855, EC 3.6.1.-). Catalysed by XTP/dITP diphosphohydrolase: SEEH1578_01640.
* dGMP <=> Deoxyguanosine. dGMP + H2O <=> Deoxyguanosine + Orthophosphate (R01968, EC 3.1.3.5, 3.1.3.89). Catalysed by 5'-nucleotidase: SEEH1578_12805; 5'/3'-nucleotidase: surE; 5'-deoxynucleotidase: SEEH1578_20930; 5'-nucleotidase / UDP-sugar diphosphatase: ushA.
* dGMP <=> dGDP. ATP + dGMP <=> ADP + dGDP (R02090, EC 2.7.4.8). Catalysed by guanylate kinase: gmk.
* N6-Succino-2-amino-2'-deoxyadenylate => dZMP. N6-Succino-2-amino-2'-deoxyadenylate <=> dZMP + Fumarate (R12851, EC 4.3.2.2). Catalysed by adenylosuccinate lyase: SEEH1578_15395.
* dZMP => dZDP. dZMP + ATP <=> dZDP + ADP (R12852, EC 2.7.4.8). Catalysed by guanylate kinase: gmk.
* dZDP => dZTP. dZDP + ATP <=> dZTP + ADP (R12853, EC 2.7.4.6). Catalysed by nucleoside-diphosphate kinase: ndk.
* Deoxyguanosine <=> Guanine. Deoxyguanosine + Orthophosphate <=> Guanine + 2-Deoxy-D-ribose 1-phosphate (R01969, EC 2.4.2.1). Catalysed by purine-nucleoside phosphorylase: SEEH1578_21425; purine-nucleoside phosphorylase: deoD.
* dGTP => Deoxyguanosine. dGTP + H2O <=> Deoxyguanosine + Triphosphate (R01856, EC 3.1.5.1). Catalysed by dGTPase: dgt (SEEH1578_10160).
* GTP => GMP. GTP + H2O <=> GMP + Diphosphate (R00426, EC 3.6.1.9). Catalysed by nucleoside triphosphate diphosphatase: mazG.
* GTP => Guanosine 3'-diphosphate 5'-triphosphate. ATP + GTP <=> AMP + Guanosine 3'-diphosphate 5'-triphosphate (R00429, EC 2.7.6.5). Catalysed by GTP pyrophosphokinase: relA (SEEH1578_00840); GTP diphosphokinase / guanosine-3',5'-bis(diphosphate) 3'-diphosphatase: SEEH1578_04800.
* Guanosine 3'-diphosphate 5'-triphosphate <=> Guanosine 3',5'-bis(diphosphate). Guanosine 3'-diphosphate 5'-triphosphate + H2O <=> Guanosine 3',5'-bis(diphosphate) + Orthophosphate (R03409, EC 3.6.1.11, 3.6.1.40). Catalysed by exopolyphosphatase / guanosine-5'-triphosphate,3'-diphosphate pyrophosphatase: SEEH1578_05685, SEEH1578_21830.
* Guanosine 3',5'-bis(diphosphate) <=> GDP. Guanosine 3',5'-bis(diphosphate) + H2O <=> GDP + Diphosphate (R00336, EC 3.1.7.2). Catalysed by GTP diphosphokinase / guanosine-3',5'-bis(diphosphate) 3'-diphosphatase: SEEH1578_04800.
* GTP => 3',5'-Cyclic GMP. GTP <=> 3',5'-Cyclic GMP + Diphosphate (R00434, EC 4.6.1.1). Catalysed by adenylate cyclase, class 1: cyaA.
* GTP => dGTP. GTP + Formate <=> dGTP + CO2 + H2O (R11633, EC 1.1.98.6). Catalysed by ribonucleoside-triphosphate reductase (formate): SEEH1578_08325.
* ITP => IDP. ITP + H2O <=> IDP + Orthophosphate (R00719, EC 3.6.1.73). Catalysed by inosine/xanthosine triphosphatase: SEEH1578_08960.
* IDP <=> ITP. ATP + IDP <=> ADP + ITP (R00722, EC 2.7.4.6). Catalysed by nucleoside-diphosphate kinase: ndk.
* ITP => IMP. ITP + H2O <=> IMP + Diphosphate (R00720, EC 3.6.1.66). Catalysed by XTP/dITP diphosphohydrolase: SEEH1578_01640; nucleoside triphosphate diphosphatase: mazG.
* ADP-ribose => D-Ribose 5-phosphate. ADP-ribose + H2O <=> AMP + D-Ribose 5-phosphate (R01054, EC 3.6.1.13, 3.6.1.-). Catalysed by ADP-ribose diphosphatase: nudF (SEEH1578_02070); ADP compounds hydrolase: nudE (SEEH1578_03550).
* alpha-D-Ribose 1-phosphate <=> D-Ribose 5-phosphate (R01057, EC 5.4.2.2, 5.4.2.7). Catalysed by phosphoglucomutase: SEEH1578_12890; phosphopentomutase: SEEH1578_08885.
* XTP => Xanthosine 5'-phosphate. XTP + H2O <=> Xanthosine 5'-phosphate + Diphosphate (R02720, EC 3.6.1.66). Catalysed by XTP/dITP diphosphohydrolase: SEEH1578_01640.
* dIDP <=> dITP. ATP + dIDP <=> ADP + dITP (R03530, EC 2.7.4.6). Catalysed by nucleoside-diphosphate kinase: ndk.
* dITP => 2'-Deoxyinosine 5'-phosphate. dITP + H2O <=> 2'-Deoxyinosine 5'-phosphate + Diphosphate (R03531, EC 3.6.1.66). Catalysed by XTP/dITP diphosphohydrolase: SEEH1578_01640.
* 2',3'-Cyclic AMP => 3'-AMP. 2',3'-Cyclic AMP + H2O <=> 3'-AMP (R03537, EC 3.1.4.16). Catalysed by 2',3'-cyclic-nucleotide 2'-phosphodiesterase / 3'-nucleotidase: cpdB (SEEH1578_08180).
* 3'-AMP => Adenosine. 3'-AMP + H2O <=> Adenosine + Orthophosphate (R01562, EC 3.1.3.6). Catalysed by 2',3'-cyclic-nucleotide 2'-phosphodiesterase / 3'-nucleotidase: cpdB; 5'/3'-nucleotidase: surE.
* 2',3'-Cyclic GMP => Guanosine 3'-phosphate. 2',3'-Cyclic GMP + H2O <=> Guanosine 3'-phosphate (R05135, EC 3.1.4.16). Catalysed by 2',3'-cyclic-nucleotide 2'-phosphodiesterase / 3'-nucleotidase: cpdB.
* Guanosine 3'-phosphate => Guanosine. Guanosine 3'-phosphate + H2O <=> Guanosine + Orthophosphate (R02148, EC 3.1.3.6). Catalysed by 2',3'-cyclic-nucleotide 2'-phosphodiesterase / 3'-nucleotidase: cpdB; 5'/3'-nucleotidase: surE.
* Sulfate => Adenylyl sulfate. ATP + Sulfate <=> Diphosphate + Adenylyl sulfate (R00529, EC 2.7.7.4). Catalysed by sulfate adenylyltransferase subunit 1: cysN (SEEH1578_00675); sulfate adenylyltransferase subunit 2: SEEH1578_00680.
* Adenylyl sulfate => 3'-Phosphoadenylyl sulfate. ATP + Adenylyl sulfate <=> ADP + 3'-Phosphoadenylyl sulfate (R00509, EC 2.7.1.25). Catalysed by adenylylsulfate kinase: SEEH1578_00670.

Modules complete in this genome:
* De novo purine biosynthesis, PRPP + glutamine => IMP (M00048)
* Adenine ribonucleotide biosynthesis, IMP => ADP,ATP (M00049)
* Guanine ribonucleotide biosynthesis, IMP => GDP,GTP (M00050)
* Deoxyribonucleotide biosynthesis, ADP/GDP/CDP/UDP => dATP/dGTP/dCTP/dUTP (M00053)
* PRPP biosynthesis, ribose-5P => PRPP (M00005)
